Lactobacillus kefiranofaciens subsp. kefirgranum DSM 10550 = JCM 8572 (Tjmoutinho/Lactobacillus): Pantothenate and CoA biosynthesis
Organism: Lactobacillus kefiranofaciens subsp. kefirgranum DSM 10550 = JCM 8572
11 reactions and 7 genes.
The model file names no subsystems; reactions are grouped by the subsystem or pathway that their identifiers have in BiGG, VMH, KEGG or MetaCyc, so a group may be only a fragment of its pathway.

1. ATP:pantothenate 4'-phosphotransferase, EC 2.7.1.33
   ATP + PAN <=> ADP + H+ + 4-phosphopantothenate  (cytosol)
   Genes: 1423828_._4_._peg_._217 or 1423828_._4_._peg_._217

2. (R)-4'-Phosphopantothenate:L-cysteine ligase, EC 6.3.2.5
   CTP + L-Cysteine + 4-phosphopantothenate => PPi + CMP + 2 H+ + (R)-4'-Phosphopantothenoyl-L-cysteine  (cytosol)
   Genes: 1423828_._4_._peg_._1687

3. ATP:pantothenate 4'-phosphotransferase, EC 2.7.1.33
   ATP + N-Pantothenoylcysteine <=> ADP + H+ + (R)-4'-Phosphopantothenoyl-L-cysteine  (cytosol)
   Genes: 1423828_._4_._peg_._217

4. N-[(R)-4'-Phosphopantothenoyl]-L-cysteine carboxy-lyase, EC 4.1.1.36
   H+ + (R)-4'-Phosphopantothenoyl-L-cysteine => CO2 + Phosphopantetheine  (cytosol)
   Genes: 1423828_._4_._peg_._1687 and 1423828_._4_._peg_._1687

5. ATP:pantetheine-4'-phosphate adenylyltransferase, EC 2.7.7.3
   ATP + Phosphopantetheine <=> PPi + Dephospho-CoA  (cytosol)
   Genes: 1423828_._4_._peg_._1578

6. ATP:dephospho-CoA 3'-phosphotransferase, EC 2.7.1.24
   ATP + Dephospho-CoA => ADP + CoA + H+  (cytosol)
   Genes: 1423828_._4_._peg_._2054

7. ATP:pantothenate 4'-phosphotransferase, EC 2.7.1.33, 2.7.1.34
   ATP + Pantetheine <=> ADP + H+ + Phosphopantetheine  (cytosol)
   Genes: 1423828_._4_._peg_._217

8. (R)-4'-Phosphopantothenate:L-cysteine ligase, EC 6.3.2.5, 6.3.2.51
   ATP + L-Cysteine + 4-phosphopantothenate => PPi + AMP + 2 H+ + (R)-4'-Phosphopantothenoyl-L-cysteine  (cytosol)
   Genes: 1423828_._4_._peg_._1687

9. (R)-Pantoate:NADP+ 2-oxidoreductase, EC 1.1.1.169
   NADP + Pantoate <=> NADPH + H+ + 2-Dehydropantoate  (cytosol)
   Genes: (1423828_._4_._peg_._1293 or 1423828_._4_._peg_._1294) or (1423828_._4_._peg_._1293 or 1423828_._4_._peg_._1294)

10. 5,10-Methylenetetrahydrofolate:3-methyl-2-oxobutanoate hydroxymethyltransferase, EC 2.1.2.11
   H2O + 3-Methyl-2-oxobutanoate + 5-10-Methylenetetrahydrofolate <=> Tetrahydrofolate + 2-Dehydropantoate  (cytosol)
   Genes: 1423828_._4_._peg_._1842

11. CoA:apo-[acyl-carrier-protein] pantetheinephosphotransferase, EC 2.7.8.-, 2.7.8.7
   CoA + apo-ACP => Adenosine 3-5-bisphosphate + ACP  (cytosol)

Genes: 1423828_._4_._peg_._1687, 1423828_._4_._peg_._2054, 1423828_._4_._peg_._1578, 1423828_._4_._peg_._217, 1423828_._4_._peg_._1293, 1423828_._4_._peg_._1294, 1423828_._4_._peg_._1842